Nitrogen Metabolism in an organism or community that the file does not name
Subsystem of iECDH10B_1368 (pascalaldo/bigg_models_data), a genome-scale metabolic model of an organism or community that the file does not name. It holds 13 reactions and 16 genes.

1. 4-(2-Aminoethyl)-1,2-benzenediol:oxygen oxidoreductase(deaminating)(flavin-containing), EC 1.4.3.21, 1.4.3.4, 1.4.9.2
   O2 + Dopamine + H2O => Hydrogen peroxide + 3,4-Dihydroxyphenylacetaldehyde + Ammonium  (periplasm)
   Genes: ECDH10B_1511

2. allantoinase, EC 3.5.2.5
   H2O + Allantoin => Allantoate + H+  (cytosol)
   Genes: ECDH10B_0468

3. Cyanate aminohydrolase, EC 4.2.1.104
   Cyanate + 3 H+ + Bicarbonate => 2 CO2 + Ammonium  (cytosol)
   Genes: ECDH10B_1353

4. NADH:flavorubredoxin oxidoreductase, EC 1.7.1.14
   2 Nitric oxide + H+ + NADH => Nitrous oxide + H2O + NAD+  (cytosol)
   Genes: ECDH10B_2878 and ECDH10B_2879

5. Nitrate reductase (Ubiquinol-8)
   Ubiquinol-8 [cytosol] + Nitrate [periplasm] => Nitrite [periplasm] + Ubiquinone-8 [cytosol] + H2O [periplasm]
   Genes: (ECDH10B_2360 and ECDH10B_2363) and ECDH10B_2359 and ECDH10B_2362 and ECDH10B_2361

6. nitrite Reductase (Ubiquinole-8, periplasm)
   2 H+ [periplasm] + 3 Ubiquinol-8 [cytosol] + Nitrite [periplasm] => 3 Ubiquinone-8 [cytosol] + Ammonium [periplasm] + 2 H2O [periplasm]
   Genes: ECDH10B_4260 and nrfB and ECDH10B_4263 and ECDH10B_4264

7. nitrite Reductase (Menaquinole-8, periplasm)
   Nitrite [periplasm] + 2 H+ [periplasm] + 3 Menaquinol 8 [cytosol] => 3 Menaquinone 8 [cytosol] + Ammonium [periplasm] + 2 H2O [periplasm]
   Genes: ECDH10B_4260 and nrfB and ECDH10B_4263 and ECDH10B_4264

8. Nitrate reductase (Menaquinol-8) (periplasm), EC 1.7.99.4
   Menaquinol 8 [cytosol] + Nitrate [periplasm] => Menaquinone 8 [cytosol] + Nitrite [periplasm] + H2O [periplasm]
   Genes: (ECDH10B_2360 and ECDH10B_2363) and ECDH10B_2359

9. nitric oxide dioxygenase, EC 1.14.12.17
   2 O2 + 2 Nitric oxide + NADH => H+ + NAD+ + 2 Nitrate  (cytosol)
   Genes: ECDH10B_2719

10. nitric oxide dioxygenase, EC 1.14.12.17
   2 Nitric oxide + 2 O2 + NADPH => H+ + 2 Nitrate + NADP+  (cytosol)
   Genes: ECDH10B_2719

11. Phenethylamine oxidase, EC 1.4.3.21, 1.4.3.22, 1.4.3.4
   O2 + Phenethylamine + H2O => Hydrogen peroxide + Phenylacetaldehyde + Ammonium  (periplasm)
   Genes: ECDH10B_1511

12. Tyramine:oxygen oxidoreductase(deaminating)(flavin-containing) (periplasm), EC 1.4.3.21, 1.4.3.22, 1.4.3.4
   O2 + H2O + Tyramine => Hydrogen peroxide + 4-Hydroxyphenylacetaldehyde + Ammonium  (periplasm)
   Genes: ECDH10B_1511

13. Ureidoglycolate hydrolase, EC 3.5.1.116, 3.5.3.19
   H2O + 2 H+ + (-)-Ureidoglycolate => Glyoxylate + CO2 + 2 Ammonium  (cytosol)
   Genes: ECDH10B_0461